Model Exported from COBRA Toolbox (emilpaulitz/PCM), a genome-scale metabolic model of an organism or community that the file does not name: subsystems with one or two reactions (part 2 of 3)

sulfolipid synthesis, prokaryotic pathway
1. omega-6 fatty acid desaturase, chloroplastic (FAD6_h15), EC 1.14.19.23
   O2, oxygen [chloroplast] + 2 H+, proton [chloroplast] + 2 Reduced ferredoxin [chloroplast] + [GL0501] SQDG(18:1(9Z)/16:0), prokaryotic [chloroplastMembrane] => 2 H2O, water [chloroplast] + 2 Oxidized ferredoxin [chloroplast] + [GL0501] SQDG(18:2(9Z,12Z)/16:0), prokaryotic [chloroplastMembrane]
   Genes: LOC101265653 or lcl_NC_015444.3_prot_NP_001317649.1_51

MetaCyc:sulfoquinovosyl diacylglycerol biosynthesis
1. UDP-sulfoquinovose synthase (SQD1), EC 3.13.1.1
   UDP-Glucose + H+, proton + Sulfite => H2O, water + UDP-6-sulfoquinovose  (chloroplast)
   Genes: SQD1

sulfolipid synthesis, eukaryotic pathway
1. sulfoquinovosyl transferase (SQD3), EC 2.4.1.-
   UDP-6-sulfoquinovose [chloroplast] + [GL0201] DG(16:0/18:2(9Z,12Z)), eukaryotic [chloroplastMembrane] => Uridine diphosphate [chloroplast] + H+, proton [chloroplast] + [GL0501] SQDG(16:0/18:2(9Z,12Z)), eukaryotic [chloroplastMembrane]

lipid remodeling, heat shock stress
1. heat Inducible Lipase (HIL_h3), EC 3.1.1.-
   H2O, water [chloroplast] + [GL0501] MGDG(18:2(9Z,12Z)_18:3(9Z,12Z,15Z)) [chloroplastMembrane] => H+, proton [chloroplast] + [FA0101] FA 18:3(9Z,12Z,15Z) [chloroplastMembrane] + [GL0401] MGMG(0:0/18:2(9Z,12Z)) [chloroplast]
2. galactosylacylglycerol O-acyltransferase (GGAT_h7), EC 2.3.1.141
   [FA0706] 16:0-acp [Hexadecanoyl-[acyl-carrier-protein]] [chloroplast] + [GL0401] MGMG(0:0/18:2(9Z,12Z)) [chloroplast] => holo-[acyl-carrier-protein] [chloroplast] + [GL0501] MGDG(16:0/18:2(9Z,12Z)), eukaryotic [chloroplastMembrane]

MetaCyc:jasmonic acid biosynthesis
1. Allene oxide synthase (AOS_h), EC 4.2.1.92
   [FA0200] FA 18:3;O2 [(9Z,11E,15Z)-(13S)-Hydroperoxyoctadeca-9,11,15-trienoate] [chloroplastMembrane] => H2O, water [chloroplast] + [FA0200] FA 18:4;O [(9Z)-(13S)-12,13-Epoxyoctadeca-9,11,15-trienoate] [chloroplastMembrane]
   Genes: AOS2 or aos

oxylipin metabolism
1. Allene oxide synthase (AOS_h), EC 4.2.1.92
   [FA0200] FA 18:3;O2 [(9Z,11E,15Z)-(13S)-Hydroperoxyoctadeca-9,11,15-trienoate] [chloroplastMembrane] => H2O, water [chloroplast] + [FA0200] FA 18:4;O [(9Z)-(13S)-12,13-Epoxyoctadeca-9,11,15-trienoate] [chloroplastMembrane]
   Genes: AOS2 or aos

MetaCyc:geranyl diphosphate biosynthesis
1. dimethylallyltranstransferase_d0 (DMAT_h), EC 2.5.1.1
   [PR0101] Isopentenyl_diphosphate + Dimethylallyl_diphosphate => Diphosphate, Pyrophosphate + Geranyl_diphosphate  (chloroplast)

MetaCyc:trans, trans-farnesyl diphosphate biosynthesis
1. dimethylallyltranstransferase_d0 (DMAT_h), EC 2.5.1.1
   [PR0101] Isopentenyl_diphosphate + Dimethylallyl_diphosphate => Diphosphate, Pyrophosphate + Geranyl_diphosphate  (chloroplast)
2. (2E,6E)-farnesyl diphosphate synthase (FPPS_h), EC 2.5.1.10
   [PR0101] Isopentenyl_diphosphate + Geranyl_diphosphate => Diphosphate, Pyrophosphate + [PR010301] trans_trans-Farnesyl_diphosphate  (chloroplast)

MetaCyc:polyisoprenoid biosynthesis
1. (2E,6E)-farnesyl diphosphate synthase (FPPS_h), EC 2.5.1.10
   [PR0101] Isopentenyl_diphosphate + Geranyl_diphosphate => Diphosphate, Pyrophosphate + [PR010301] trans_trans-Farnesyl_diphosphate  (chloroplast)
2. farnesyl diphosphate:isopentenyl diphosphate farnesyl cistransferase (R05555), EC 2.5.1.-
   3 H+, proton + [PR0101] Isopentenyl_diphosphate + [PR010301] trans_trans-Farnesyl_diphosphate => Diphosphate, Pyrophosphate + trans,trans,cis-Geranylgeranyl diphosphate  (chloroplast)
   Genes: lcl_NC_015444.3_prot_NP_001307204.1_2122
   Note: Imported from aragem model, gpr from Uniprot

MetaCyc:geranylgeranyl diphosphate biosynthesis
1. geranylgeranyl pyrophosphate synthetase d0 (GPPS_h), EC 2.5.1.29
   [PR0101] Isopentenyl_diphosphate + [PR010301] trans_trans-Farnesyl_diphosphate <=> Diphosphate, Pyrophosphate + Geranylgeranyl_diphosphate  (chloroplast)
   Genes: lcl_NC_015444.3_prot_NP_001307204.1_2122

MetaCyc:plaunotol biosynthesis
1. geranylgeranyl pyrophosphate synthetase d0 (GPPS_h), EC 2.5.1.29
   [PR0101] Isopentenyl_diphosphate + [PR010301] trans_trans-Farnesyl_diphosphate <=> Diphosphate, Pyrophosphate + Geranylgeranyl_diphosphate  (chloroplast)
   Genes: lcl_NC_015444.3_prot_NP_001307204.1_2122

Redox cofactors
1. Alternative NAD(P)H-ubiquinone oxidoreductase C1 (AOX4_h), EC 1.10.3.11
   O2, oxygen + 2 Plastoquinol-9 => 2 H2O, water + 2 Plastoquinone-9  (chloroplast)
   Genes: PTOX or lcl_NC_015448.3_prot_NP_001234511.1_786

MetaCyc:alpha-carotene biosynthesis
1. carotenoid psi-end group lyase (decyclizing); 5.5.1.18 (R06963)
   Lycopene => delta-Carotene  (chloroplast)
2. carotenoid beta-end group lyase (decyclizing); 5.5.1.19 (R06962)
   delta-Carotene => alpha-Carotene  (chloroplast)
   Genes: NSY or lcl_NC_015441.3_prot_NP_001234226.1_1057 or lcl_NC_015441.3_prot_NP_001303688.1_1058 or lcl_NC_015447.3_prot_XP_010312096.1_1735

MetaCyc:lutein biosynthesis
1. carotenoid beta-end group lyase (decyclizing); 5.5.1.19 (R06962)
   delta-Carotene => alpha-Carotene  (chloroplast)
   Genes: NSY or lcl_NC_015441.3_prot_NP_001234226.1_1057 or lcl_NC_015441.3_prot_NP_001303688.1_1058 or lcl_NC_015447.3_prot_XP_010312096.1_1735

MetaCyc:L-asparagine biosynthesis I
1. L-aspartate:L-glutamine amido-ligase (AMP-forming) (R00578), EC 6.3.5.4
   H2O, water + Adenosine 5-triphosphate + Aspartate + Glutamine => Diphosphate, Pyrophosphate + Adenosine 5-monophosphate + Glutamate + H+, proton + L-Asparagine  (chloroplast)

MetaCyc:4-aminobenzoate biosynthesis I
1. chorismate:L-glutamine aminotransferase; 2.6.1.85 (R01716)
   Glutamine + H+, proton + Chorismate => Glutamate + 4-Amino-4-deoxychorismate  (chloroplast)
2. 4-amino-4-deoxychorismate pyruvate-lyase; 4.1.3.38 (R05553)
   4-Amino-4-deoxychorismate => Pyruvate + H+, proton + 4-Aminobenzoate; p-ABA  (chloroplast)
   Genes: (At1g24807 and At2g29690 and At3g55870 and (lcl_NC_015449.3_prot_XP_004251759.1_528 or lcl_NC_015449.3_prot_XP_010313830.1_529)) or ((lcl_NC_015449.3_prot_XP_004251759.1_528 or lcl_NC_015449.3_prot_XP_010313830.1_529) and At2g29690 and At3g55870 and (lcl_NC_015449.3_prot_XP_004251759.1_528 or lcl_NC_015449.3_prot_XP_010313830.1_529)) or (At1g25220 and At2g29690 and At3g55870 and (lcl_NC_015449.3_prot_XP_004251759.1_528 or lcl_NC_015449.3_prot_XP_010313830.1_529)) or (At1g24807 and At2g29690 and At5g05730 and (lcl_NC_015449.3_prot_XP_004251759.1_528 or lcl_NC_015449.3_prot_XP_010313830.1_529)) or ((lcl_NC_015449.3_prot_XP_004251759.1_528 or lcl_NC_015449.3_prot_XP_010313830.1_529) and At2g29690 and At5g05730 and (lcl_NC_015449.3_prot_XP_004251759.1_528 or lcl_NC_015449.3_prot_XP_010313830.1_529)) or (At1g25220 and At2g29690 and At5g05730 and (lcl_NC_015449.3_prot_XP_004251759.1_528 or lcl_NC_015449.3_prot_XP_010313830.1_529))

MetaCyc:nitric oxide biosynthesis I (plants)
1. L-arginine,NADPH:oxygen oxidoreductase (N-(omega)-hydroxyarginine-forming) (R00558), EC 1.14.13.39
   NADPH + O2, oxygen + L-Arginine + H+, proton => H2O, water + NADP+ + N(omega)-Hydroxyarginine  (chloroplast)
   Genes: LOC778272
2. N-(omega)-Hydroxyarginine,NADPH:oxygen oxidoreductase (nitric-oxide-forming) (R00111), EC 1.14.13.39
   NADPH + 2 O2, oxygen + H+, proton + 2 N(omega)-Hydroxyarginine => 2 H2O, water + NADP+ + 2 L-Citrulline + 2 Nitric oxide  (chloroplast)
   Genes: LOC778272

MetaCyc:3-(4-hydroxyphenyl)pyruvate biosynthesis
1. L-tyrosine:2-oxoglutarate aminotransferase (R00734), EC 2.6.1.1, 2.6.1.9
   alpha-Ketoglutarate, 2-Oxoglutarate + H+, proton + L-Tyrosine <=> Glutamate + 3-(4-Hydroxyphenyl)pyruvate  (chloroplast)
   Genes: LOC101261642 or lcl_NC_015441.3_prot_NP_001234609.1_1641 or lcl_NC_015444.3_prot_NP_001308263.1_878 or lcl_NC_015445.3_prot_XP_004244943.1_796 or lcl_NC_015445.3_prot_XP_004245266.1_1508 or lcl_NC_015445.3_prot_XP_010324870.1_797

MetaCyc:gamma-glutamyl cycle
1. L-cysteinylglycine dipeptidase (R00899), EC 3.4.11.1, 3.4.11.2, 3.4.11.23, 3.4.13.-
   H2O, water + Cys-Gly => Glycine + Cysteine  (chloroplast)
   Genes: LAPA2 or LOC101253814
   Note: Imported from aragem model, gpr from Uniprot
2. 5-oxo-L-proline amidohydrolase (ATP-hydrolysing) (R00251), EC 3.5.2.9
   2 H2O, water + Adenosine 5-triphosphate + 5-Oxoproline => Adenosine 5-diphosphate + Orthophosphate + Glutamate + 2 H+, proton  (chloroplast)
   Genes: Potri.017G124400 or Potri.004G091000
   Note: Evidence and GPR from Uniprot or BRENDA

MetaCyc:glutathione degradation
1. L-cysteinylglycine dipeptidase (R00899), EC 3.4.11.1, 3.4.11.2, 3.4.11.23, 3.4.13.-
   H2O, water + Cys-Gly => Glycine + Cysteine  (chloroplast)
   Genes: LAPA2 or LOC101253814
   Note: Imported from aragem model, gpr from Uniprot

MetaCyc:pyrimidine salvage pathway
1. GTP:uridine 5'-phosphotransferase (R00968), EC 2.7.1.48
   Guanosine triphosphate + Uridine => Guanosine diphosphate + H+, proton + Uridine 5-phosphate  (chloroplast)
   Genes: lcl_NC_015443.3_prot_NP_001333057.1_1722
   Note: Imported from aragem model, gpr from Uniprot
2. UMP:diphosphate phospho-alpha-D-ribosyltransferase (R00966), EC 2.4.2.9
   Diphosphate, Pyrophosphate + Uridine 5-phosphate <=> Uracil + 5-Phosphoribosyl 1-pyrophosphate  (chloroplast)
   Genes: LOC101256028

MetaCyc:phytate degradation I
1. 1D-myo-inositol 1-phosphate phosphohydrolase (R01185), EC 3.1.3.25
   H2O, water + Inositol 1-phosphate => Orthophosphate + 2 H+, proton + myo-Inositol  (chloroplast)
   Genes: LOC101254658
   Note: Imported from aragem model, gpr from Uniprot

MetaCyc:D-myo-inositol (1,4,5)-trisphosphate degradation
1. D-myo-inositol-1,4-bisphosphate 1-phosphohydrolase (R03393), EC 3.1.3.57
   H2O, water + 1D-myo-Inositol 1,4-bisphosphate => Orthophosphate + 2 H+, proton + myo-Inositol 4-phosphate  (chloroplast)
   Genes: LOC101267407
   Note: Imported from aragem model, gpr from Uniprot
2. 1D-myo-inositol 4-phosphate phosphohydrolase (R01186), EC 3.1.3.25
   H2O, water + myo-Inositol 4-phosphate => Orthophosphate + 2 H+, proton + myo-Inositol  (chloroplast)
   Genes: LOC101254658
   Note: Imported from aragem model, gpr from Uniprot

MetaCyc:myo-inositol biosynthesis
1. 1D-myo-inositol 3-phosphate phosphohydrolase (R01187), EC 3.1.3.25
   H2O, water + 1D-myo-Inositol 3-phosphate => Orthophosphate + 2 H+, proton + myo-Inositol  (chloroplast)
   Genes: LOC101254658
   Note: Imported from aragem model, gpr from Uniprot

MetaCyc:methylglyoxal degradation I
1. (R)-S-Lactoylglutathione hydrolase (R01736), EC 3.1.2.6
   H2O, water + (R)-S-Lactoylglutathione <=> Glutathione + 2 H+, proton + (R)-Lactate  (chloroplast)
   Genes: LOC101266523 or LOC101268552
2. (R)-S-Lactoylglutathione methylglyoxal-lyase (isomerizing) (R02530), EC 4.4.1.5
   (R)-S-Lactoylglutathione <=> Glutathione + H+, proton + Methylglyoxal  (chloroplast)
   Genes: GLX1 or LOC101255271 or LOC101259466 or lcl_NC_015449.3_prot_NP_001334598.1_275

MetaCyc:methylglyoxal degradation VIII
1. (R)-S-Lactoylglutathione hydrolase (R01736), EC 3.1.2.6
   H2O, water + (R)-S-Lactoylglutathione <=> Glutathione + 2 H+, proton + (R)-Lactate  (chloroplast)
   Genes: LOC101266523 or LOC101268552
2. (R)-S-Lactoylglutathione methylglyoxal-lyase (isomerizing) (R02530), EC 4.4.1.5
   (R)-S-Lactoylglutathione <=> Glutathione + H+, proton + Methylglyoxal  (chloroplast)
   Genes: GLX1 or LOC101255271 or LOC101259466 or lcl_NC_015449.3_prot_NP_001334598.1_275

MetaCyc:guanosine deoxyribonucleotides de novo biosynthesis I
1. ATP:dGDP phosphotransferase (R01857), EC 2.7.4.6
   Adenosine 5-triphosphate + H+, proton + dGDP => Adenosine 5-diphosphate + dGTP  (chloroplast)
   Genes: LOC101244761 or LOC101262221

MetaCyc:lysine degradation II
1. 2-oxoadipate dehydrogenase complex (R01933), EC 1.2.1.-
   NAD+ + CoA + 3 H+, proton + 2-Oxoadipate => NADH + CO2, carbon dioxide + Glutaryl-CoA  (chloroplast)
   Genes: lcl_NC_015439.3_prot_XP_004231523.1_167 or lcl_NC_015441.3_prot_XP_004236849.1_456 or lcl_NC_015441.3_prot_XP_004238446.3_3074 or lcl_NC_015449.3_prot_XP_004253122.1_2062
   Note: Imported from aragem model, gpr from Uniprot
2. acetyl-CoA:acetyl-CoA C-acetyltransferase (R00238), EC 2.3.1.16, 2.3.1.9
   2 [FA0705] CoA 2:0 [Acetyl coenzyme A] + 4 H+, proton <=> CoA + Acetoacetyl-CoA  (chloroplast)
   Genes: lcl_NC_015442.3_prot_XP_004239258.1_1191 or lcl_NC_015444.3_prot_XP_004243582.1_1329 or lcl_NC_015444.3_prot_XP_010323906.1_1330 or lcl_NC_015444.3_prot_XP_010323907.1_1331 or lcl_NC_015444.3_prot_XP_010323908.1_1332
   Note: Evidence and GPR from Uniprot or BRENDA

MetaCyc:lysine degradation III
1. 2-oxoadipate dehydrogenase complex (R01933), EC 1.2.1.-
   NAD+ + CoA + 3 H+, proton + 2-Oxoadipate => NADH + CO2, carbon dioxide + Glutaryl-CoA  (chloroplast)
   Genes: lcl_NC_015439.3_prot_XP_004231523.1_167 or lcl_NC_015441.3_prot_XP_004236849.1_456 or lcl_NC_015441.3_prot_XP_004238446.3_3074 or lcl_NC_015449.3_prot_XP_004253122.1_2062
   Note: Imported from aragem model, gpr from Uniprot

MetaCyc:pyrimidine deoxyribonucleotide phosphorylation
1. ATP:dTDP phosphotransferase (R02093), EC 2.7.4.6
   Adenosine 5-triphosphate + H+, proton + dTDP <=> Adenosine 5-diphosphate + dTTP  (chloroplast)
   Genes: LOC101244761 or LOC101262221
2. ATP:dCDP phosphotransferase (R02326), EC 2.7.4.6
   Adenosine 5-triphosphate + H+, proton + dCDP <=> Adenosine 5-diphosphate + dCTP  (chloroplast)
   Genes: LOC101244761 or LOC101262221

MetaCyc:detoxification of reactive carbonyls in chloroplasts
1. aldose reductase (methylglyoxal) (R02528), EC 1.1.1.-
   NADPH + H+, proton + Methylglyoxal => NADP+ + Hydroxyacetone  (chloroplast)
   Genes: lcl_NC_015444.3_prot_XP_004243410.1_1688 or lcl_NC_015445.3_prot_XP_010325074.1_1271 or lcl_NC_015445.3_prot_XP_010325075.1_1272 or lcl_NC_015449.3_prot_XP_004251800.1_601
   Note: Imported from aragem model, gpr from Uniprot

MetaCyc:methylglyoxal degradation III
1. aldose reductase (methylglyoxal) (R02528), EC 1.1.1.-
   NADPH + H+, proton + Methylglyoxal => NADP+ + Hydroxyacetone  (chloroplast)
   Genes: lcl_NC_015444.3_prot_XP_004243410.1_1688 or lcl_NC_015445.3_prot_XP_010325074.1_1271 or lcl_NC_015445.3_prot_XP_010325075.1_1272 or lcl_NC_015449.3_prot_XP_004251800.1_601
   Note: Imported from aragem model, gpr from Uniprot

MetaCyc:thiamine diphosphate biosynthesis IV (eukaryotes)
1. 2-methyl-4-amino-5-hydroxymethylpyrimidine-diphosphate:4-methyl-5-(2-phosphoethyl)-thiazole 2-methyl-4-aminopyridine-5-methenyltransferase (R03223), EC 2.5.1.3
   4-Amino-5-hydroxymethyl-2-methylpyrimidine diphosphate + 4-Methyl-5-(2-phosphooxyethyl)thiazole => Diphosphate, Pyrophosphate + Thiamin monophosphate  (chloroplast)
   Genes: LOC101249213
   Note: Imported from aragem model, gpr from Uniprot

MetaCyc:selenate reduction
1. ATP:selenate adenylyltransferase (R04929), EC 2.7.7.4
   Adenosine 5-triphosphate + H+, proton + Selenate => Diphosphate, Pyrophosphate + Adenylyl selenate  (chloroplast)
   Genes: LOC101256557 or LOC101259979 or lcl_NC_015440.3_prot_XP_004234019.3_40 or lcl_NC_015440.3_prot_XP_004234020.1_41 or lcl_NC_015446.3_prot_XP_004247614.1_2034
   Note: Imported from aragem model, gpr from Uniprot

MetaCyc:rubber biosynthesis
1. farnesyl diphosphate:isopentenyl diphosphate farnesyl cistransferase (R05555), EC 2.5.1.-
   3 H+, proton + [PR0101] Isopentenyl_diphosphate + [PR010301] trans_trans-Farnesyl_diphosphate => Diphosphate, Pyrophosphate + trans,trans,cis-Geranylgeranyl diphosphate  (chloroplast)
   Genes: lcl_NC_015444.3_prot_NP_001307204.1_2122
   Note: Imported from aragem model, gpr from Uniprot

Carotenoid biosynthesis
1. 7,9,7',9'-tetracis-lycopene cis-trans-isomerase (R07512), EC 5.2.1.13
   7,9,7',9'-tetracis-Lycopene => Lycopene  (chloroplast)
   Genes: lcl_NC_015447.3_prot_NP_001296159.1_2021 or lcl_NC_015447.3_prot_NP_001296160.1_2022 or lcl_NC_015447.3_prot_NP_001296161.1_2020
   Note: Imported from aragem model, gpr from Uniprot

MetaCyc:trans-lycopene biosynthesis II (oxygenic phototrophs and green sulfur bacteria)
1. 7,9,7',9'-tetracis-lycopene cis-trans-isomerase (R07512), EC 5.2.1.13
   7,9,7',9'-tetracis-Lycopene => Lycopene  (chloroplast)
   Genes: lcl_NC_015447.3_prot_NP_001296159.1_2021 or lcl_NC_015447.3_prot_NP_001296160.1_2022 or lcl_NC_015447.3_prot_NP_001296161.1_2020
   Note: Imported from aragem model, gpr from Uniprot
2. 9,15,9'-tricis-zeta-carotene cis-trans-isomerase (R09655), EC 5.2.1.12
   9,15,9'-tricis-zeta-Carotene <=> 9,9'-dicis-zeta-Carotene  (chloroplast)
   Genes: Z-ISO or lcl_NC_015449.3_prot_NP_001334551.1_2327

alpha-Linolenic acid metabolism
1. rxn07655 (R07865), EC 4.2.1.92
   9(S)-HPOT <=> H2O, water + 9,10-EOT  (chloroplast)
   Genes: AOS2 or aos

MetaCyc:D-sorbitol degradation I
1. ATP:D-fructose 6-phosphotransferase (R03920), EC 2.7.1.1, 2.7.1.4
   Adenosine 5-triphosphate + H+, proton + beta-D-Fructose <=> Adenosine 5-diphosphate + D-Fructose 6-phosphate  (chloroplast)
   Genes: HXK4 or SlFRK3

MetaCyc:nonaprenyl diphosphate biosynthesis II
1. geranylgeranyl-diphosphate:isopentenyl-diphosphate transtransferase (adding 5 isopentenyl units; 2.5.1.85 (R09251)
   3 H+, proton + 5 [PR0101] Isopentenyl_diphosphate + Geranylgeranyl_diphosphate => 5 Diphosphate, Pyrophosphate + all-trans-Nonaprenyl diphosphate  (chloroplast)
   Genes: SppS or lcl_NC_015444.3_prot_NP_001307204.1_2122

MetaCyc:L-arginine degradation I (arginase pathway)
1. L-arginine amidinohydrolase (R00551), EC 3.5.3.1
   H2O, water + L-Arginine <=> L-Ornithine + Urea  (chloroplast)
   Genes: lcl_NC_015438.3_prot_NP_001233851.1_2326 or lcl_NC_015438.3_prot_NP_001234578.1_2324 or lcl_NC_015438.3_prot_XP_025884665.1_2325
   Note: Imported from aragem model, gpr from Uniprot
2. L-ornithine:2-oxo-acid aminotransferase (R00667), EC 2.6.1.13
   alpha-Ketoglutarate, 2-Oxoglutarate + L-Ornithine + H+, proton <=> Glutamate + L-glutamic  (chloroplast)
   Note: Evidence and GPR from Uniprot or BRENDA

MetaCyc:putrescine biosynthesis III
1. L-arginine amidinohydrolase (R00551), EC 3.5.3.1
   H2O, water + L-Arginine <=> L-Ornithine + Urea  (chloroplast)
   Genes: lcl_NC_015438.3_prot_NP_001233851.1_2326 or lcl_NC_015438.3_prot_NP_001234578.1_2324 or lcl_NC_015438.3_prot_XP_025884665.1_2325
   Note: Imported from aragem model, gpr from Uniprot
2. L-ornithine carboxy-lyase (putrescine-forming) (R00670), EC 4.1.1.17
   L-Ornithine => CO2, carbon dioxide + Putrescine  (chloroplast)
   Genes: lcl_NC_015441.3_prot_NP_001234616.1_2989
   Note: Imported from aragem model, gpr from Uniprot

MetaCyc:salicylate biosynthesis I
1. chorismate hydroxymutase (R01717), EC 5.4.4.2
   2 H+, proton + Chorismate <=> Isochorismate  (chloroplast)

MetaCyc:salicylate biosynthesis II
1. chorismate hydroxymutase (R01717), EC 5.4.4.2
   2 H+, proton + Chorismate <=> Isochorismate  (chloroplast)

Salicylic acid biosynthesis
1. chorismate hydroxymutase (R01717), EC 5.4.4.2
   2 H+, proton + Chorismate <=> Isochorismate  (chloroplast)
2. Isochorismate transporter, precursor for SA production (Tr_IC)
   Isochorismate [chloroplast] => Isochorismate [cytosol]

MetaCyc:pyrimidine nucleobases salvage I
1. UMP:diphosphate phospho-alpha-D-ribosyltransferase (R00966), EC 2.4.2.9
   Diphosphate, Pyrophosphate + Uridine 5-phosphate <=> Uracil + 5-Phosphoribosyl 1-pyrophosphate  (chloroplast)
   Genes: LOC101256028

MetaCyc:4-amino-2-methyl-5-diphosphomethylpyrimidine biosynthesis I
1. 5-amino-1-(5-phospho-D-ribosyl)imidazole formate-lyase (decarboxylating, 4-amino-2-methyl-5-phosphomethylpyrimidine-forming) (R03472), EC 4.1.99.17
   S-Adenosylmethionine + 5-Aminoimidazole ribonucleotide <=> Formate + L-Methionine + H+, proton + 5'-Deoxyadenosine + 4-Amino-2-methyl-5-(phosphooxymethyl)pyrimidine + CO  (chloroplast)
   Genes: THIC or lcl_NC_015443.3_prot_NP_001304334.1_129

MetaCyc:guanosine nucleotides degradation I
1. xanthine:NAD+ oxidoreductase (R02103), EC 1.17.1.4
   H2O, water + NAD+ + Xanthine <=> NADH + H+, proton + Urate  (chloroplast)
   Genes: lcl_NC_015448.3_prot_XP_004250950.1_1792 or lcl_NC_015448.3_prot_XP_004250951.1_1793 or lcl_NC_015448.3_prot_XP_010313281.1_1794
   Note: Imported from aragem model, gpr from Uniprot
2. guanosine 5'-monophosphate phosphohydrolase (R01227), EC 3.1.3.5
   H2O, water + GMP => Orthophosphate + 2 H+, proton + Guanosine  (chloroplast)
   Genes: lcl_NC_015449.3_prot_XP_010314733.1_2339
   Note: Evidence and GPR from Uniprot or BRENDA

MetaCyc:guanosine nucleotides degradation II
1. xanthine:NAD+ oxidoreductase (R02103), EC 1.17.1.4
   H2O, water + NAD+ + Xanthine <=> NADH + H+, proton + Urate  (chloroplast)
   Genes: lcl_NC_015448.3_prot_XP_004250950.1_1792 or lcl_NC_015448.3_prot_XP_004250951.1_1793 or lcl_NC_015448.3_prot_XP_010313281.1_1794
   Note: Imported from aragem model, gpr from Uniprot
2. guanosine 5'-monophosphate phosphohydrolase (R01227), EC 3.1.3.5
   H2O, water + GMP => Orthophosphate + 2 H+, proton + Guanosine  (chloroplast)
   Genes: lcl_NC_015449.3_prot_XP_010314733.1_2339
   Note: Evidence and GPR from Uniprot or BRENDA

MetaCyc:mannitol degradation II
1. ATP:D-mannose 6-phosphotransferase (R01326), EC 2.7.1.1
   Adenosine 5-triphosphate + D-Mannose => Adenosine 5-diphosphate + H+, proton + D-Mannose 6-phosphate  (chloroplast)
   Genes: HXK4
2. D-mannose-6-phosphate aldose-ketose-isomerase (R00772), EC 5.3.1.8
   2 H+, proton + D-Mannose 6-phosphate => D-Fructose 6-phosphate  (chloroplast)
   Genes: Potri.004G099100 or Potri.017G115500
   Note: Evidence and GPR from Uniprot or BRENDA

MetaCyc:L-ascorbate biosynthesis I (plants, L-galactose pathway)
1. beta-L-galactose-1-phosphate phosphohydrolase (R07674), EC 3.1.3.93
   H2O, water + beta-L-Galactose 1-phosphate => Orthophosphate + 2 H+, proton + L-Galactose  (chloroplast)
   Genes: LOC101254644
   Note: Imported from aragem model, gpr from Uniprot

MetaCyc:L-glutamate degradation I
1. L-glutamate:NAD+ oxidoreductase (deaminating) (R00243), EC 1.4.1.14, 1.4.1.2, 1.4.1.3
   H2O, water + NAD+ + Glutamate <=> NADH + Ammonia + alpha-Ketoglutarate, 2-Oxoglutarate + H+, proton  (chloroplast)
   Genes: lcl_NC_015440.3_prot_XP_004234955.1_1558 or lcl_NC_015440.3_prot_XP_010318008.1_1559 or lcl_NC_015440.3_prot_XP_010318009.1_1560
   Note: Imported from aragem model, gpr from Uniprot

MetaCyc:vitamin E biosynthesis (tocotrienols)
1. S-adenosyl-L-methionine:6-geranylgeranyl-2-methylbenzene-1,4-diol C3-methyltransferase (R10710), EC 2.1.1.295
   S-Adenosylmethionine + 6-Geranylgeranyl-2-methylbenzene-1,4-diol <=> Adenosylhomocysteine + H+, proton + 6-Geranylgeranyl-2,3-dimethylbenzene-1,4-diol  (chloroplast)
   Genes: LOC101255662 or LOC101267644

MetaCyc:L-lysine degradation I
1. L-lysine carboxy-lyase (cadaverine-forming) (R00462), EC 4.1.1.18
   Lysine => CO2, carbon dioxide + H+, proton + Cadaverine  (chloroplast)
   Genes: lcl_NC_015441.3_prot_NP_001234616.1_2989
   Note: Imported from aragem model, gpr from Uniprot

MetaCyc:putrescine biosynthesis I
1. agmatine amidinohydrolase (R01157), EC 3.5.3.11
   H2O, water + Agmatine => Urea + Putrescine  (chloroplast)
   Genes: lcl_NC_015438.3_prot_NP_001233851.1_2326 or lcl_NC_015438.3_prot_NP_001234578.1_2324 or lcl_NC_015438.3_prot_XP_025884665.1_2325
   Note: Imported from aragem model, gpr from Uniprot

Metabolism of xenobiotics by cytochrome P450
1. 1,2-dibromoethane,NADPH:oxygen oxidoreductase (RH-hydroxylating or -epoxidizing) (R07112), EC 1.14.14.-
   NADPH + O2, oxygen + H+, proton + 1,2-Dibromoethane => H2O, water + NADP+ + Hydrobromic acid + 2-Bromoacetaldehyde  (chloroplast)
   Genes: lcl_NC_015447.3_prot_NP_001234058.2_2163
   Note: Imported from aragem model, gpr from Uniprot

MetaCyc:D-serine degradation
1. R11100, EC 4.1.99.1, 4.1.99.2, 4.3.1.17, 4.3.3.8
   Dehydroalanine => 2-Iminopropanoate  (chloroplast)
   Genes: lcl_NC_015446.3_prot_NP_001296095.1_365
   Note: Evidence and GPR from Uniprot or BRENDA
2. 2-iminopropanoate aminohydrolase (R11099), EC 3.5.99.10, 4.1.99.1, 4.1.99.2, 4.3.1.17
   H2O, water + 2-Iminopropanoate => Ammonia + Pyruvate  (chloroplast)
   Genes: lcl_NC_015446.3_prot_NP_001296095.1_365
   Note: Evidence and GPR from Uniprot or BRENDA

MetaCyc:phytosterol biosynthesis (plants)
1. S-adenosyl-L-methionine:24-methylenelophenol C-methyltransferase (R05776), EC 2.1.1.143
   S-Adenosylmethionine + 24-Methylenelophenol => Adenosylhomocysteine + H+, proton + 24-Ethylidenelophenol  (chloroplast)
   Genes: lcl_NC_015438.3_prot_XP_004231064.1_4701 or lcl_NC_015447.3_prot_XP_004248642.1_1360
   Note: Evidence and GPR from Uniprot or BRENDA

Benzoate degradation
1. acetyl-CoA:acetyl-CoA C-acetyltransferase (R00238), EC 2.3.1.16, 2.3.1.9
   2 [FA0705] CoA 2:0 [Acetyl coenzyme A] + 4 H+, proton <=> CoA + Acetoacetyl-CoA  (chloroplast)
   Genes: lcl_NC_015442.3_prot_XP_004239258.1_1191 or lcl_NC_015444.3_prot_XP_004243582.1_1329 or lcl_NC_015444.3_prot_XP_010323906.1_1330 or lcl_NC_015444.3_prot_XP_010323907.1_1331 or lcl_NC_015444.3_prot_XP_010323908.1_1332
   Note: Evidence and GPR from Uniprot or BRENDA

MetaCyc:UTP and CTP dephosphorylation I
1. cytidine-5'-monophosphate phosphohydrolase (R00511), EC 3.1.3.5, 3.1.3.91
   H2O, water + Cytidine 5-monophosphate => Orthophosphate + Cytidine  (chloroplast)
   Genes: lcl_NC_015449.3_prot_XP_010314733.1_2339
   Note: Evidence and GPR from Uniprot or BRENDA
2. uridine 5'-monophosphate phosphohydrolase (R00963), EC 3.1.3.5
   H2O, water + Uridine 5-phosphate => Orthophosphate + Uridine  (chloroplast)
   Genes: lcl_NC_015449.3_prot_XP_010314733.1_2339
   Note: Evidence and GPR from Uniprot or BRENDA

MetaCyc:L-ornithine biosynthesis II
1. L-ornithine:2-oxo-acid aminotransferase (R00667), EC 2.6.1.13
   alpha-Ketoglutarate, 2-Oxoglutarate + L-Ornithine + H+, proton <=> Glutamate + L-glutamic  (chloroplast)
   Note: Evidence and GPR from Uniprot or BRENDA

MetaCyc:phosphopantothenate biosynthesis I
1. (R)-pantoate:NADP+ 2-oxidoreductase (R02472), EC 1.1.1.169
   NADPH + H+, proton + 2-Dehydropantoate => NADP+ + (R)-Pantoate  (chloroplast)
   Genes: lcl_NC_015440.3_prot_XP_025885949.1_3117 or lcl_NC_015443.3_prot_XP_004240858.1_785 or lcl_NC_015443.3_prot_XP_019070066.1_784
   Note: Evidence and GPR from Uniprot or BRENDA
2. (R)-pantoate:beta-alanine ligase (AMP-forming) (R02473), EC 6.3.2.1
   Adenosine 5-triphosphate + beta-Alanine + (R)-Pantoate => Diphosphate, Pyrophosphate + Adenosine 5-monophosphate + H+, proton + Pantothenate  (chloroplast)
   Genes: Potri.002G240800
   Note: Evidence and GPR from Uniprot or BRENDA

MetaCyc:eumelanin biosynthesis
1. L-dopachrome delta7-delta2-isomerase (R03673), EC 5.3.3.12
   L-Dopachrome => 5,6-Dihydroxyindole-2-carboxylate  (chloroplast)
   Genes: lcl_NC_015447.3_prot_XP_004249062.1_1472 or lcl_NC_015447.3_prot_XP_025883529.1_1473
   Note: Evidence and GPR from Uniprot or BRENDA

MetaCyc:salidroside biosynthesis
1. 4-hydroxyphenylethanol:NAD+ oxidoreductase (R04304), EC 1.1.1.90
   NADH + H+, proton + 4-Hydroxyphenylacetaldehyde => NAD+ + 4-Hydroxyphenylethanol  (chloroplast)
   Genes: lcl_NC_015442.3_prot_XP_004239186.1_1043 or lcl_NC_015443.3_prot_XP_004241501.1_2331
   Note: Evidence and GPR from Uniprot or BRENDA

Biosynthesis of unsaturated fatty acids
1. 3-hydroxyoctadecanoyl-CoA:NADP+ oxidoreductase (R07759), EC 1.1.1.330
   NADPH + H+, proton + 3-Oxostearoyl-CoA => NADP+ + 3-Hydroxyoctadecanoyl-CoA  (chloroplast)
   Genes: lcl_NC_015443.3_prot_XP_004241501.1_2331
   Note: Evidence and GPR from Uniprot or BRENDA

MetaCyc:homocysteine and cysteine interconversion
1. L-serine hydro-lyase (adding homocysteine; L-cystathionine-forming) (R01290), EC 4.2.1.22
   Serine + Homocysteine <=> H2O, water + Cystathionine  (chloroplast)
   Genes: lcl_NC_015445.3_prot_XP_004244764.1_558 or lcl_NC_015447.3_prot_NP_001234234.1_2160
   Note: Evidence and GPR from Uniprot or BRENDA

Pinene, camphor and geraniol degradation
1. 5-exo-hydroxycamphor:NAD+ oxidoreductase (R10021), EC 1.1.1.327
   NAD+ + (+)-exo-5-Hydroxycamphor => NADH + H+, proton + (+)-Bornane-2,5-dione  (chloroplast)
   Genes: lcl_NC_015442.3_prot_XP_004239186.1_1043 or lcl_NC_015443.3_prot_XP_004241501.1_2331
   Note: Evidence and GPR from Uniprot or BRENDA

Phosphonate and phosphinate metabolism
1. 2-phosphinomethylmalate hydro-lyase [3-phosphinomethylmalate-forming]; (R11408), EC 4.2.1.166
   2-Phosphinomethylmalate => 3-Phosphinomethylmalate  (chloroplast)
   Genes: lcl_NC_015444.3_prot_XP_004243472.1_1553 or lcl_NC_015449.3_prot_XP_004251517.2_96
   Note: Evidence and GPR from Uniprot or BRENDA
2. 5-phospho-alpha-D-ribose 1,2-cyclic phosphate 2-phosphohydrolase (alpha-D-ribose 1,5-bisphosphate-forming) (R10205), EC 3.1.4.55
   H2O, water + alpha-D-Ribose 1,2-cyclic phosphate 5-phosphate => D-Ribose 1,5-bisphosphate  (chloroplast)
   Genes: Potri.003G040200 or Potri.011G081600 or Potri.003G036800
   Note: Evidence and GPR from Uniprot or BRENDA